The Consensus Genome-Scale Metabolic Model of Yeast (hongzhonglu/digital_cell_course): Vitamin b6 metabolism
Organism: Saccharomyces cerevisiae S288C
5 reactions and 1 gene.

1. pyridoxamine 5'-phosphate oxidase (r_0954), EC 1.4.3.5
   H2O + oxygen + pyridoxamine 5'-phosphate -> ammonium + hydrogen peroxide + pyridoxal 5'-phosphate  (cytoplasm)
   Genes: PDX3 [YBR035C]
   KEGG R00277; MetaNetX MNXR103355

2. pyridoxine 5'-phosphate oxidase (r_0955), EC 1.4.3.5
   oxygen + pyridoxine 5'-phosphate -> hydrogen peroxide + pyridoxal 5'-phosphate  (cytoplasm)
   Genes: PDX3 [YBR035C]
   KEGG R00278; MetaNetX MNXR102438
   Note: rxnDirection curated (PR #227)

3. pyridoxine oxidase (r_0956), EC 1.4.3.5
   oxygen + pyridoxine -> hydrogen peroxide + pyridoxal  (cytoplasm)
   Genes: PDX3 [YBR035C]
   KEGG R01711; MetaNetX MNXR103363

4. pyridoxal oxidase (r_0953), EC 1.4.3.5
   ammonium + 2 H2O + 0.5 oxygen + pyridoxal -> 2 hydrogen peroxide + pyridoxamine  (cytoplasm)
   Genes: PDX3 [YBR035C]
   MetaNetX MNXR103365

5. pyridoxamine phosphatase (r_2027)
   H2O + pyridoxamine 5'-phosphate -> phosphate + pyridoxamine  (cytoplasm)
   KEGG R02494; MetaNetX MNXR100763